A KEGG organism pathway
Organism: Brucella abortus bv. 6 870 (Prokaryotes > Bacteria > Alphaproteobacteria > Brucella)
Projected from a reference pathway through KEGG orthologs, so not all of it need apply to this organism.

## Reaction sequence 1 (genes listed for only part of it)
Step 1: UDP-N-acetyl-alpha-D-glucosamine => UDP-3-O-(3-hydroxytetradecanoyl)-N-acetylglucosamine. (3R)-3-Hydroxytetradecanoyl-[acyl-carrier protein] + UDP-N-acetyl-alpha-D-glucosamine <=> Acyl-carrier protein + UDP-3-O-(3-hydroxytetradecanoyl)-N-acetylglucosamine (R04567, EC 2.3.1.129). Catalysed by UDP-N-acetylglucosamine acyltransferase: lpxA (DO74_735).
Step 2: UDP-3-O-(3-hydroxytetradecanoyl)-N-acetylglucosamine => UDP-3-O-(3-hydroxytetradecanoyl)-D-glucosamine. UDP-3-O-(3-hydroxytetradecanoyl)-N-acetylglucosamine + H2O <=> UDP-3-O-(3-hydroxytetradecanoyl)-D-glucosamine + Acetate (R04587, EC 3.5.1.108). Catalysed by UDP-3-O-[3-hydroxymyristoyl] N-acetylglucosamine deacetylase: lpxC (DO74_482).
Step 3: UDP-3-O-(3-hydroxytetradecanoyl)-D-glucosamine => UDP-2,3-bis(3-hydroxytetradecanoyl)glucosamine. UDP-3-O-(3-hydroxytetradecanoyl)-D-glucosamine + (3R)-3-Hydroxytetradecanoyl-[acyl-carrier protein] <=> UDP-2,3-bis(3-hydroxytetradecanoyl)glucosamine + Acyl-carrier protein (R04550, EC 2.3.1.191). Catalysed by UDP-3-O-[3-hydroxymyristoyl] glucosamine N-acyltransferase: lpxD (DO74_733).
Step 4: UDP-2,3-bis(3-hydroxytetradecanoyl)glucosamine => Lipid X. UDP-2,3-bis(3-hydroxytetradecanoyl)glucosamine + H2O <=> UMP + Lipid X (R04549, EC 3.6.1.54). Catalysed by UDP-2,3-diacylglucosamine hydrolase: DO74_736.
Step 5: UDP-2,3-bis(3-hydroxytetradecanoyl)glucosamine + Lipid X => Lipid A disaccharide. UDP-2,3-bis(3-hydroxytetradecanoyl)glucosamine + Lipid X <=> UDP + Lipid A disaccharide (R04606, EC 2.4.1.182). Catalysed by lipid-A-disaccharide synthase: lpxB (DO74_737).
Step 6: Lipid A disaccharide => 2,3,2'3'-Tetrakis(3-hydroxytetradecanoyl)-D-glucosaminyl-1,6-beta-D-glucosamine 1,4'-bisphosphate. ATP + Lipid A disaccharide <=> ADP + 2,3,2'3'-Tetrakis(3-hydroxytetradecanoyl)-D-glucosaminyl-1,6-beta-D-glucosamine 1,4'-bisphosphate (R04657, EC 2.7.1.130). Catalysed by tetraacyldisaccharide 4'-kinase: lpxK (DO74_2241).
Step 7: 2,3,2'3'-Tetrakis(3-hydroxytetradecanoyl)-D-glucosaminyl-1,6-beta-D-glucosamine 1,4'-bisphosphate => 3-Deoxy-D-manno-octulosonyl-lipid IV(A). 2,3,2'3'-Tetrakis(3-hydroxytetradecanoyl)-D-glucosaminyl-1,6-beta-D-glucosamine 1,4'-bisphosphate + CMP-3-deoxy-D-manno-octulosonate <=> 3-Deoxy-D-manno-octulosonyl-lipid IV(A) + CMP (R04658, EC 2.4.99.12). Catalysed by 3-deoxy-D-manno-octulosonic-acid transferase: DO74_2242.
Step 8: 3-Deoxy-D-manno-octulosonyl-lipid IV(A) => KDO2-lipid IVA. 3-Deoxy-D-manno-octulosonyl-lipid IV(A) + CMP-3-deoxy-D-manno-octulosonate <=> KDO2-lipid IVA + CMP (R05074, EC 2.4.99.13). Catalysed by 3-deoxy-D-manno-octulosonic-acid transferase: DO74_2242.
Step 9: KDO2-lipid IVA => Lauroyl-KDO2-lipid IV(A). Dodecanoyl-[acyl-carrier protein] + KDO2-lipid IVA <=> Lauroyl-KDO2-lipid IV(A) + Acyl-carrier protein (R05146, EC 2.3.1.241). Catalysed by Kdo2-lipid IVA lauroyltransferase/acyltransferase: DO74_1026.
Step 10: Lauroyl-KDO2-lipid IV(A) => KDO2-lipid A. Reaction R05075. No gene is listed for this step.

## Further reactions
1-Dephospho-KDO2-lipid A => 1-PEtN-KDO2-lipid A. Phosphatidylethanolamine + 1-Dephospho-KDO2-lipid A <=> Diacylglycerol + 1-PEtN-KDO2-lipid A (R12202, EC 2.7.8.43). Catalysed by lipid A ethanolaminephosphotransferase: DO74_2088, DO74_2089.
KDO2-lipid A => KDO2-lipid A 1-(2-aminoethyl diphosphate). Phosphatidylethanolamine + KDO2-lipid A <=> Diacylglycerol + KDO2-lipid A 1-(2-aminoethyl diphosphate) (R11555, EC 2.7.8.43). Catalysed by lipid A ethanolaminephosphotransferase: DO74_2088, DO74_2089.
KDO2-lipid A 1-(2-aminoethyl diphosphate) => KDO2-lipid A 1,4'-bis(2-aminoethyl diphosphate). Phosphatidylethanolamine + KDO2-lipid A 1-(2-aminoethyl diphosphate) <=> Diacylglycerol + KDO2-lipid A 1,4'-bis(2-aminoethyl diphosphate) (R11557, EC 2.7.8.43). Catalysed by lipid A ethanolaminephosphotransferase: DO74_2088, DO74_2089.
Octadecanoyl-[acyl-carrier protein] + H. pylori KDO2-lipid IVA <=> Stearoyl-KDO2-lipid IVA + Acyl-carrier protein (R12193, EC 2.3.1.-). Catalysed by Kdo2-lipid IVA lauroyltransferase/acyltransferase: DO74_1026.
3-Deoxy-D-manno-octulosonyl-lipid IV(A) + CMP-3-deoxy-D-manno-octulosonate <=> Di[3-deoxy-D-manno-octulosonyl]-lipid IV(A) + CMP (R06285, EC 2.4.99.13). Catalysed by 3-deoxy-D-manno-octulosonic-acid transferase: DO74_2242.

The pathway described above: Lipopolysaccharide biosynthesis - Brucella abortus bv. 6 870
KEGG pathway babr00540
Class: Metabolism > Glycan biosynthesis and metabolism
